SRR9219915.asm1 (Gibbons-Lab/2021_microbiome_course_data): Lipids
Organism: an organism or community that the file does not name
4 reactions and 2 genes.
The model file names no subsystems; reactions are grouped by the subsystem or pathway that their identifiers have in BiGG, VMH, KEGG or MetaCyc, so a group may be only a fragment of its pathway.

1. Enoyl CoA hydratase  bacterial (ECOAH2c), EC 4.2.1.17
   2-Methylprop-2-enoyl-CoA + H2O + H+ <-> S 3 Hydroxyisobutyryl CoA C25H38N7O18P3S  (cytosol)

2. 3 hydroxyacyl CoA dehydrogenase  acetoacetyl CoA (HACD1_1), EC 1.1.1.35
   Acetoacetyl-CoA + H+ + NADH <-> S 3 Hydroxybutyryl CoA + NAD+  (cytosol)
   Genes: k141_27_329

3. 3 hydroxyacyl CoA dehydrogenase (HACOADr)
   3-Hydroxy-2-methylpropanoate + NAD+ -> H+ + S Methylmalonate semialdehyde + NADH  (cytosol)
   Genes: k141_27_329

4. B-ketoacyl synthetase (n-C14:0) (KAS2), EC 2.3.1.41
   Acetyl-CoA + 17 H+ + 6 Malonyl CoA + 12 NADPH -> 6 CO2 + 7 CoA + 5 H2O + 12 NADP+ + Tetradecanoate (n-C14:0)  (cytosol)
   Genes: k141_27_252

Genes: k141_27_329, k141_27_252